One subsystem of SRR9205626.asm1 (Gibbons-Lab/2021_microbiome_course_data), a genome-scale metabolic model of an organism or community that the file does not name: 15 reactions and 18 genes.
The model file names no subsystems; reactions are grouped by the subsystem or pathway that their identifiers have in BiGG, VMH, KEGG or MetaCyc, so a group may be only a fragment of its pathway.

reaction | equation | compartment | EC | gene rule | PMID
Glucose 6-phosphate dehydrogenase | D-Glucose 6-phosphate + NADP+ <=> 6-phospho-D-glucono-1,5-lactone + H+ + NADPH | cytosol | 1.1.1.363, 1.1.1.49 | k141_86_347 | -
6-phosphogluconolactonase | 6-phospho-D-glucono-1,5-lactone + H2O => 6-Phospho-D-gluconate + H+ | cytosol | 3.1.1.31 | k141_78_53 or k141_86_346 or k141_86_347 or k141_96_298 | -
6-phosphogluconate dehydratase | 6-Phospho-D-gluconate => 2-Dehydro-3-deoxy-D-gluconate 6-phosphate + H2O | cytosol | 4.2.1.12 | k141_36_144 | -
2-dehydro-3-deoxy-phosphogluconate aldolase | 2-Dehydro-3-deoxy-D-gluconate 6-phosphate => Glyceraldehyde 3-phosphate + Pyruvate | cytosol | 4.1.2.14, 4.1.2.55 | k141_51_42 | -
Transaldolase | Glyceraldehyde 3-phosphate + Sedoheptulose 7-phosphate <=> D-Erythrose 4-phosphate + D-Fructose 6-phosphate | cytosol | 2.2.1.2 | k141_104_93 | -
Sedoheptulose 1,7-bisphosphate D-glyceraldehyde-3-phosphate-lyase | Sedoheptulose 1,7-bisphosphate <=> Dihydroxyacetone phosphate + D-Erythrose 4-phosphate | cytosol | 4.1.2.13 | k141_104_39 | -
Transketolase | D-Erythrose 4-phosphate + D-Xylulose 5-phosphate <=> D-Fructose 6-phosphate + Glyceraldehyde 3-phosphate | cytosol | 2.2.1.1 | k141_8_12 | -
Transketolase | Alpha-D-Ribose 5-phosphate + D-Xylulose 5-phosphate <=> Glyceraldehyde 3-phosphate + Sedoheptulose 7-phosphate | cytosol | 2.2.1.1 | k141_8_12 | -
Phosphofructokinase (s7p) | ATP + Sedoheptulose 7-phosphate => ADP + H+ + Sedoheptulose 1,7-bisphosphate | cytosol | 2.7.1.11 | k141_36_128 or k141_79_124 or k141_84_54 | -
Sedoheptulose-bisphosphatase | H2O + Sedoheptulose 1,7-bisphosphate => Phosphate + Sedoheptulose 7-phosphate | cytosol | 3.1.3.11, 3.1.3.37 | k141_86_355 | -
Phosphogluconate dehydrogenase | 6-Phospho-D-gluconate + NADP+ => CO2 + NADPH + D-Ribulose 5-phosphate | cytosol | 1.1.1.351, 1.1.1.44 | k141_86_348 | -
Ribulose 5-phosphate 3-epimerase | D-Ribulose 5-phosphate <=> D-Xylulose 5-phosphate | cytosol | 5.1.3.1 | k141_96_140 | -
Ribose-5-phosphate isomerase | Alpha-D-Ribose 5-phosphate <=> D-Ribulose 5-phosphate | cytosol | 5.3.1.6 | k141_36_88 or k141_8_11 | -
Glucose 6 phosphate isomerase | D-Glucose 6-phosphate <=> Beta D glucose 6 phosphate | cytosol | 5.1.3.15, 5.3.1.9 | k141_84_282 | -
Beta-D-Glucose-6-phosphate NADP+ 1-oxoreductase | Beta D glucose 6 phosphate + NADP+ => 6-phospho-D-glucono-1,5-lactone + H+ + NADPH | cytosol | 1.1.1.363, 1.1.1.49 | k141_86_347 | -

Subsystem: Pentose phosphate pathway